Membrane Lipid Metabolism in an organism or community that the file does not name
Subsystem of target_model_Cluster34_linaridin_t1pks (kaist-sbml/gem), a genome-scale metabolic model of an organism or community that the file does not name. It holds 45 reactions and 54 genes.

reaction | equation | compartment | EC | gene rule | PMID
acetyl-CoA acyltransferase (hexadecanoyl-CoA) (r) | CoA + 3-Oxooctadecanoyl-CoA <-> Acetyl-CoA + Palmitoyl-CoA (n-C16:0CoA) | cytoplasm | - | SAP1_RS08925 or SAP1_RS30200 or SAP1_RS18210 or SAP1_RS11745 or SAP1_RS36190 or SAP1_RS08535 or SAP1_RS14895 or SAP1_RS07410 or SAP1_RS31995 or SAP1_RS30200 or SAP1_RS36190 or SAP1_RS08535 or SAP1_RS14895 or SAP1_RS07410 or SAP1_RS31995 | -
acetyl-CoA C-acetyltransferase | 2 Acetyl-CoA <-> CoA + Acetoacetyl-CoA | cytoplasm | 2.3.1.9 | SAP1_RS08925 or SAP1_RS30200 or SAP1_RS18210 or SAP1_RS11745 or SAP1_RS36190 or SAP1_RS08535 or SAP1_RS14895 or SAP1_RS07410 or SAP1_RS31995 or SAP1_RS08925 or SAP1_RS30200 or SAP1_RS18210 or SAP1_RS11745 or SAP1_RS36190 or SAP1_RS08535 or SAP1_RS14895 or SAP1_RS07410 or SAP1_RS31995 or SAP1_RS08925 or SAP1_RS30200 or SAP1_RS18210 or SAP1_RS11745 or SAP1_RS36190 or SAP1_RS08535 or SAP1_RS14895 or SAP1_RS07410 or SAP1_RS31995 | -
3-hydroxyacyl-CoA dehydrogenase (acetoacetyl-CoA) | H+ + Acetoacetyl-CoA + NADH <-> NAD+ + (S)-3-Hydroxybutanoyl-CoA | cytoplasm | 1.1.1.35 | SAP1_RS08920 or SAP1_RS22615 or SAP1_RS34750 or SAP1_RS11750 or SAP1_RS10095 or SAP1_RS14965 | -
acetyl-CoA C-acyltransferase (butanoyl-CoA) (r) | Acetyl-CoA + Butanoyl-CoA <-> CoA + 3-Oxohexanoyl-CoA | cytoplasm | 2.3.1.16, 2.3.1.9 | SAP1_RS08925 or SAP1_RS30200 or SAP1_RS18210 or SAP1_RS11745 or SAP1_RS36190 or SAP1_RS08535 or SAP1_RS14895 or SAP1_RS07410 or SAP1_RS31995 or SAP1_RS30200 or SAP1_RS36190 or SAP1_RS08535 or SAP1_RS14895 or SAP1_RS07410 or SAP1_RS31995 | -
3-hydroxyacyl-CoA dehydrogenase (3-oxohexanoyl-CoA) | H+ + NADH + 3-Oxohexanoyl-CoA <-> (S)-3-Hydroxyhexanoyl-CoA + NAD+ | cytoplasm | 1.1.1.211, 1.1.1.35 | SAP1_RS08920 or SAP1_RS22615 or SAP1_RS34750 or SAP1_RS11750 or SAP1_RS10095 or SAP1_RS14965 | -
3-hydroxyacyl-CoA dehydratase (3-hydroxyhexanoyl-CoA) | (S)-3-Hydroxyhexanoyl-CoA <-> trans-Hex-2-enoyl-CoA + H2O | cytoplasm | 4.2.1.17, 4.2.1.74 | SAP1_RS08920 or SAP1_RS22615 or SAP1_RS34750 or SAP1_RS11750 or SAP1_RS10095 or SAP1_RS14965 | -
acyl-CoA dehydrogenase (hexanoyl-CoA) | FAD + Hexanoyl-CoA (n-C6:0CoA) <-> FADH2 + trans-Hex-2-enoyl-CoA | cytoplasm | 1.3.99.3 | SAP1_RS10125 or SAP1_RS34075 or SAP1_RS07395 or SAP1_RS34005 or SAP1_RS35640 or SAP1_RS10125 or SAP1_RS20045 or SAP1_RS04105 or SAP1_RS06840 or SAP1_RS13430 or SAP1_RS27290 or SAP1_RS07235 or SAP1_RS33720 or SAP1_RS27315 or SAP1_RS34005 or SAP1_RS36710 or SAP1_RS25995 | -
acetyl-CoA C-acyltransferase (hexanoyl-CoA) (r) | Acetyl-CoA + Hexanoyl-CoA (n-C6:0CoA) <-> 3-Oxooctanoyl-CoA + CoA | cytoplasm | 2.3.1.9 | SAP1_RS08925 or SAP1_RS30200 or SAP1_RS18210 or SAP1_RS11745 or SAP1_RS36190 or SAP1_RS08535 or SAP1_RS14895 or SAP1_RS07410 or SAP1_RS31995 or SAP1_RS30200 or SAP1_RS36190 or SAP1_RS08535 or SAP1_RS14895 or SAP1_RS07410 or SAP1_RS31995 | -
3-hydroxyacyl-CoA dehydrogenase (3-oxooctanoyl-CoA) | 3-Oxooctanoyl-CoA + H+ + NADH <-> (S)-3-Hydroxyoctanoyl-CoA + NAD+ | cytoplasm | 1.1.1.211, 1.1.1.35 | SAP1_RS08920 or SAP1_RS22615 or SAP1_RS34750 or SAP1_RS11750 or SAP1_RS10095 or SAP1_RS14965 | -
3-hydroxyacyl-CoA dehydratase (3-hydroxyoctanoyl-CoA) | (S)-3-Hydroxyoctanoyl-CoA <-> trans-Oct-2-enoyl-CoA + H2O | cytoplasm | 4.2.1.17, 4.2.1.74 | SAP1_RS08920 or SAP1_RS22615 or SAP1_RS34750 or SAP1_RS11750 or SAP1_RS10095 or SAP1_RS14965 | -
acyl-CoA dehydrogenase (octanoyl-CoA) | Octanoyl-CoA (n-C8:0CoA) + FAD <-> FADH2 + trans-Oct-2-enoyl-CoA | cytoplasm | 1.3.3.6, 1.3.8.7, 1.3.8.8 | SAP1_RS10125 or SAP1_RS34075 or SAP1_RS07395 or SAP1_RS34005 or SAP1_RS35640 or SAP1_RS10125 or SAP1_RS20045 or SAP1_RS04105 or SAP1_RS06840 or SAP1_RS13430 or SAP1_RS27290 or SAP1_RS07235 or SAP1_RS33720 or SAP1_RS27315 or SAP1_RS34005 or SAP1_RS36710 or SAP1_RS25995 | -
acetyl-CoA C-acyltransferase (octanoyl-CoA) (r) | Acetyl-CoA + Octanoyl-CoA (n-C8:0CoA) <-> 3-Oxodecanoyl-CoA + CoA | cytoplasm | 2.3.1.16, 2.3.1.9 | SAP1_RS08925 or SAP1_RS30200 or SAP1_RS18210 or SAP1_RS11745 or SAP1_RS36190 or SAP1_RS08535 or SAP1_RS14895 or SAP1_RS07410 or SAP1_RS31995 or SAP1_RS30200 or SAP1_RS36190 or SAP1_RS08535 or SAP1_RS14895 or SAP1_RS07410 or SAP1_RS31995 | -
3-hydroxyacyl-CoA dehydrogenase (3-oxodecanoyl-CoA) | 3-Oxodecanoyl-CoA + NADH + H+ <-> NAD+ + (S)-3-Hydroxydecanoyl-CoA | cytoplasm | 1.1.1.211, 1.1.1.35 | SAP1_RS08920 or SAP1_RS22615 or SAP1_RS34750 or SAP1_RS11750 or SAP1_RS10095 or SAP1_RS14965 | -
3-hydroxyacyl-CoA dehydratase (3-hydroxydecanoyl-CoA) | (S)-3-Hydroxydecanoyl-CoA <-> H2O + trans-Dec-2-enoyl-CoA | cytoplasm | 4.2.1.17, 4.2.1.74 | SAP1_RS08920 or SAP1_RS22615 or SAP1_RS34750 or SAP1_RS11750 or SAP1_RS10095 or SAP1_RS14965 | -
acyl-CoA dehydrogenase (decanoyl-CoA) | Decanoyl-CoA (n-C10:0CoA) + FAD <-> FADH2 + trans-Dec-2-enoyl-CoA | cytoplasm | 1.3.99.3 | SAP1_RS10125 or SAP1_RS34075 or SAP1_RS07395 or SAP1_RS34005 or SAP1_RS35640 or SAP1_RS10125 or SAP1_RS20045 or SAP1_RS04105 or SAP1_RS06840 or SAP1_RS13430 or SAP1_RS27290 or SAP1_RS07235 or SAP1_RS33720 or SAP1_RS27315 or SAP1_RS34005 or SAP1_RS36710 or SAP1_RS25995 | -
acetyl-CoA C-acyltransferase (decanoyl-CoA) (r) | Acetyl-CoA + Decanoyl-CoA (n-C10:0CoA) <-> 3-Oxododecanoyl-CoA + CoA | cytoplasm | 2.3.1.9 | SAP1_RS08925 or SAP1_RS30200 or SAP1_RS18210 or SAP1_RS11745 or SAP1_RS36190 or SAP1_RS08535 or SAP1_RS14895 or SAP1_RS07410 or SAP1_RS31995 or SAP1_RS30200 or SAP1_RS36190 or SAP1_RS08535 or SAP1_RS14895 or SAP1_RS07410 or SAP1_RS31995 | -
3-hydroxyacyl-CoA dehydrogenase (3-oxododecanoyl-CoA) | 3-Oxododecanoyl-CoA + H+ + NADH <-> (S)-3-Hydroxydodecanoyl-CoA + NAD+ | cytoplasm | 1.1.1.211, 1.1.1.35 | SAP1_RS08920 or SAP1_RS22615 or SAP1_RS34750 or SAP1_RS11750 or SAP1_RS10095 or SAP1_RS14965 | -
3-hydroxyacyl-CoA dehydratase (3-hydroxydodecanoyl-CoA) | (S)-3-Hydroxydodecanoyl-CoA <-> trans-Dodec-2-enoyl-CoA + H2O | cytoplasm | 4.2.1.17, 4.2.1.74 | SAP1_RS08920 or SAP1_RS22615 or SAP1_RS34750 or SAP1_RS11750 or SAP1_RS10095 or SAP1_RS14965 | -
acyl-CoA dehydrogenase (dodecanoyl-CoA) | FAD + Dodecanoyl-CoA (n-C12:0CoA) <-> FADH2 + trans-Dodec-2-enoyl-CoA | cytoplasm | 1.3.3.6, 1.3.8.7, 1.3.8.8 | SAP1_RS10125 or SAP1_RS34075 or SAP1_RS07395 or SAP1_RS34005 or SAP1_RS35640 or SAP1_RS10125 or SAP1_RS20045 or SAP1_RS04105 or SAP1_RS06840 or SAP1_RS13430 or SAP1_RS27290 or SAP1_RS07235 or SAP1_RS33720 or SAP1_RS27315 or SAP1_RS34005 or SAP1_RS36710 or SAP1_RS25995 | -
acetyl-CoA C-acyltransferase (dodecanoyl-CoA) (r) | Acetyl-CoA + Dodecanoyl-CoA (n-C12:0CoA) <-> CoA + 3-Oxotetradecanoyl-CoA | cytoplasm | 2.3.1.16, 2.3.1.9 | SAP1_RS08925 or SAP1_RS30200 or SAP1_RS18210 or SAP1_RS11745 or SAP1_RS36190 or SAP1_RS08535 or SAP1_RS14895 or SAP1_RS07410 or SAP1_RS31995 or SAP1_RS30200 or SAP1_RS36190 or SAP1_RS08535 or SAP1_RS14895 or SAP1_RS07410 or SAP1_RS31995 | -
3-hydroxyacyl-CoA dehydrogenase (3-oxotetradecanoyl-CoA) | H+ + 3-Oxotetradecanoyl-CoA + NADH <-> NAD+ + (S)-3-Hydroxytetradecanoyl-CoA | cytoplasm | 1.1.1.211, 1.1.1.35 | SAP1_RS08920 or SAP1_RS22615 or SAP1_RS34750 or SAP1_RS11750 or SAP1_RS10095 or SAP1_RS14965 | -
3-hydroxyacyl-CoA dehydratase (3-hydroxytetradecanoyl-CoA) | (S)-3-Hydroxytetradecanoyl-CoA <-> trans-Tetradec-2-enoyl-CoA + H2O | cytoplasm | 4.2.1.17, 4.2.1.74 | SAP1_RS08920 or SAP1_RS22615 or SAP1_RS34750 or SAP1_RS11750 or SAP1_RS10095 or SAP1_RS14965 | -
acyl-CoA dehydrogenase (tetradecanoyl-CoA) | FAD + Tetradecanoyl-CoA (n-C14:0CoA) <-> FADH2 + trans-Tetradec-2-enoyl-CoA | cytoplasm | 1.3.3.6, 1.3.8.7, 1.3.8.8 | SAP1_RS10125 or SAP1_RS34075 or SAP1_RS07395 or SAP1_RS34005 or SAP1_RS35640 or SAP1_RS10125 or SAP1_RS20045 or SAP1_RS04105 or SAP1_RS06840 or SAP1_RS13430 or SAP1_RS27290 or SAP1_RS07235 or SAP1_RS33720 or SAP1_RS27315 or SAP1_RS34005 or SAP1_RS36710 or SAP1_RS25995 | -
3-cis-2-trans-enoyl-CoA isomerase | Tetradecenoyl-CoA (n-C14:1CoA) <-> trans-Tetradec-2-enoyl-CoA | cytoplasm | 5.3.3.8 | SAP1_RS08920 or SAP1_RS22615 or SAP1_RS34750 or SAP1_RS11750 or SAP1_RS10095 or SAP1_RS14965 | -
acetyl-CoA C-acyltransferase (tetradecanoyl-CoA) (r) | Acetyl-CoA + Tetradecanoyl-CoA (n-C14:0CoA) <-> 3-Oxohexadecanoyl-CoA + CoA | cytoplasm | 2.3.1.155, 2.3.1.16, 2.3.1.9 | SAP1_RS08925 or SAP1_RS30200 or SAP1_RS18210 or SAP1_RS11745 or SAP1_RS36190 or SAP1_RS08535 or SAP1_RS14895 or SAP1_RS07410 or SAP1_RS31995 or SAP1_RS30200 or SAP1_RS36190 or SAP1_RS08535 or SAP1_RS14895 or SAP1_RS07410 or SAP1_RS31995 | -
3-hydroxyacyl-CoA dehydrogenase (3-oxohexadecanoyl-CoA) | 3-Oxohexadecanoyl-CoA + NADH + H+ <-> (S)-3-Hydroxyhexadecanoyl-CoA + NAD+ | cytoplasm | 1.1.1.211, 1.1.1.35 | SAP1_RS08920 or SAP1_RS22615 or SAP1_RS34750 or SAP1_RS11750 or SAP1_RS10095 or SAP1_RS14965 | -
3-hydroxyacyl-CoA dehydratase (3-hydroxyhexadecanoyl-CoA) | (S)-3-Hydroxyhexadecanoyl-CoA <-> H2O + trans-Hexadec-2-enoyl-CoA | cytoplasm | 4.2.1.17, 4.2.1.74 | SAP1_RS08920 or SAP1_RS22615 or SAP1_RS34750 or SAP1_RS11750 or SAP1_RS10095 or SAP1_RS14965 | -
acyl-CoA dehydrogenase (hexadecanoyl-CoA) | FAD + Palmitoyl-CoA (n-C16:0CoA) <-> FADH2 + trans-Hexadec-2-enoyl-CoA | cytoplasm | 1.3.3.6, 1.3.8.7, 1.3.8.8 | SAP1_RS10125 or SAP1_RS34075 or SAP1_RS07395 or SAP1_RS34005 or SAP1_RS35640 or SAP1_RS10125 or SAP1_RS20045 or SAP1_RS04105 or SAP1_RS06840 or SAP1_RS13430 or SAP1_RS27290 or SAP1_RS07235 or SAP1_RS33720 or SAP1_RS27315 or SAP1_RS34005 or SAP1_RS36710 or SAP1_RS25995 | -
3-cis-2-trans-enoyl-CoA isomerase | Hexadecenoyl-CoA (n-C16:1CoA) <-> trans-Hexadec-2-enoyl-CoA | cytoplasm | 5.3.3.8 | SAP1_RS08920 or SAP1_RS22615 or SAP1_RS34750 or SAP1_RS11750 or SAP1_RS10095 or SAP1_RS14965 | -
acetyl-CoA carboxylase | Bicarbonate + ATP + Acetyl-CoA -> H+ + Phosphate + Malonyl-CoA + ADP | cytoplasm | 6.4.1.2 | SAP1_RS29600 or SAP1_RS20050 or SAP1_RS34505 or SAP1_RS17330 or SAP1_RS27300 | -
Malonyl-CoA-ACP transacylase | Malonyl-CoA + acyl carrier protein <-> CoA + Malonyl-[acyl-carrier protein] | cytoplasm | 2.3.1.-, 2.3.1.0, 2.3.1.39 | (SAP1_RS29920 and SAP1_RS29910) or SCO0549 or SCO1267 or SCO1272 | -
beta-ketoacyl-ACP synthase | H+ + Malonyl-[acyl-carrier protein] + Acetyl-ACP -> CO2 + Acetoacetyl-ACP + acyl carrier protein | cytoplasm | 2.3.1.-, 2.3.1.179, 2.3.1.180 | SAP1_RS14805 or SAP1_RS12450 or SAP1_RS29905 or SAP1_RS18985 or SAP1_RS15360 or SAP1_RS12025 or SAP1_RS14805 or SAP1_RS14810 or SAP1_RS18960 or SAP1_RS12450 or SAP1_RS29905 or SAP1_RS18985 or SAP1_RS12445 or SAP1_RS15360 or SAP1_RS12025 or SAP1_RS00960 | -
2-Methyl-butanoyl-CoA-ACP transacylase | acyl carrier protein + 2-Methylbutanoyl-CoA <-> CoA + Ante-isovaleryl-ACP (ante-iso-C5:0ACP) | cytoplasm | - | SAP1_RS29915 or SAP1_RS09690 or SAP1_RS12015 or SAP1_RS03555 or (SAP1_RS29910 and SAP1_RS29915 and SAP1_RS09690 and SAP1_RS12015 and SAP1_RS03555) or SCO0549 or SCO1267 or SCO1272 | -
Acetyl-CoA ACP transacylase | acyl carrier protein + Acetyl-CoA <-> CoA + Acetyl-ACP | cytoplasm | 2.3.1.-, 2.3.1.179, 2.3.1.180 | SAP1_RS29915 or SAP1_RS09690 or SAP1_RS12015 or SAP1_RS03555 or (SAP1_RS29910 and SAP1_RS29915 and SAP1_RS09690 and SAP1_RS12015 and SAP1_RS03555) or SCO0549 or SCO1267 or SCO1272 | -
Butyryl-CoA-ACP transacylase | acyl carrier protein + Butanoyl-CoA <-> Butyryl-ACP (n-C4:0ACP) + CoA | cytoplasm | - | SAP1_RS29915 or SAP1_RS09690 or SAP1_RS12015 or SAP1_RS03555 or (SAP1_RS29910 and SAP1_RS29915 and SAP1_RS09690 and SAP1_RS12015 and SAP1_RS03555) or SCO0549 or SCO1267 or SCO1272 | -
Isobutiryl-CoA-ACP transacylase | acyl carrier protein + Isobutyryl-CoA <-> Isobutyryl-ACP (iso-C4:0ACP) + CoA | cytoplasm | - | SAP1_RS29915 or SAP1_RS09690 or SAP1_RS12015 or SAP1_RS03555 or (SAP1_RS29910 and SAP1_RS29915 and SAP1_RS09690 and SAP1_RS12015 and SAP1_RS03555) or SCO0549 or SCO1267 or SCO1272 | -
Isovaleryl-CoA-ACP transacylase | acyl carrier protein + Isovaleryl-CoA <-> CoA + Isovaleryl-ACP (iso-C5:0ACP) | cytoplasm | - | SAP1_RS29915 or SAP1_RS09690 or SAP1_RS12015 or SAP1_RS03555 or (SAP1_RS29910 and SAP1_RS29915 and SAP1_RS09690 and SAP1_RS12015 and SAP1_RS03555) or SCO0549 or SCO1267 or SCO1272 | -
Propionyl-CoA-ACP transacylase | acyl carrier protein + Propanoyl-CoA <-> Propionyl-ACP (n-C3:0ACP) + CoA | cytoplasm | - | SAP1_RS29915 or SAP1_RS09690 or SAP1_RS12015 or SAP1_RS03555 or (SAP1_RS29910 and SAP1_RS29915 and SAP1_RS09690 and SAP1_RS12015 and SAP1_RS03555) or SCO0549 or SCO1267 or SCO1272 | -
beta-ketoacyl-ACP synthase (2) | H+ + Malonyl-[acyl-carrier protein] + Acetyl-CoA -> CO2 + CoA + Acetoacetyl-ACP | cytoplasm | 2.3.1.180 | SAP1_RS29915 or SAP1_RS09690 or SAP1_RS12015 or SAP1_RS03555 or (SAP1_RS29910 and SAP1_RS29915 and SAP1_RS09690 and SAP1_RS12015 and SAP1_RS03555) or SCO0549 or SCO1267 or SCO1272 | -
Malonyl-ACP decarboxylase | H+ + Malonyl-[acyl-carrier protein] -> CO2 + Acetyl-ACP | cytoplasm | 2.3.1, 4.1.1.87 | SAP1_RS14805 or SAP1_RS12450 or SAP1_RS29905 or SAP1_RS18985 or SAP1_RS15360 or SAP1_RS12025 | -
acyl-CoA dehydrogenase (butanoyl-CoA) | FAD + Butanoyl-CoA <-> FADH2 + Crotonoyl-CoA | cytoplasm | 1.3.3.6, 1.3.8.1, 1.3.8.7 | SAP1_RS10125 or SAP1_RS34075 or SAP1_RS07395 or SAP1_RS34005 or SAP1_RS35640 or SAP1_RS10125 or SAP1_RS20045 or SAP1_RS04105 or SAP1_RS06840 or SAP1_RS13430 or SAP1_RS27290 or SAP1_RS07235 or SAP1_RS33720 or SAP1_RS27315 or SAP1_RS34005 or SAP1_RS36710 or SAP1_RS25995 | -
acyl-CoA dehydrogenase (octadecanoyl-CoA) | Stearoyl-CoA (n-C18:0CoA) + FAD <-> trans-Octadec-2-enoyl-CoA + FADH2 | cytoplasm | - | SAP1_RS10125 or SAP1_RS34075 or SAP1_RS07395 or SAP1_RS34005 or SAP1_RS35640 or SAP1_RS10125 or SAP1_RS20045 or SAP1_RS04105 or SAP1_RS06840 or SAP1_RS13430 or SAP1_RS27290 or SAP1_RS07235 or SAP1_RS33720 or SAP1_RS27315 or SAP1_RS34005 or SAP1_RS36710 or SAP1_RS25995 | -
3-cis-2-trans-enoyl-CoA isomerase | Octadecenoyl-CoA (n-C18:1CoA) <-> trans-Octadec-2-enoyl-CoA | cytoplasm | 5.3.3.8 | SAP1_RS08920 or SAP1_RS22615 or SAP1_RS34750 or SAP1_RS11750 or SAP1_RS10095 or SAP1_RS14965 | -
3-hydroxyacyl-CoA dehydratase (3-hydroxyoctadecanoyl-CoA) | (S)-3-Hydroxyoctadecanoyl-CoA <-> H2O + trans-Octadec-2-enoyl-CoA | cytoplasm | 4.2.1.134, 4.2.1.17 | SAP1_RS08920 or SAP1_RS22615 or SAP1_RS34750 or SAP1_RS11750 or SAP1_RS10095 or SAP1_RS14965 | -
3-hydroxyacyl-CoA dehydrogenase (3-oxooctadecanoyl-CoA) | H+ + NADH + 3-Oxooctadecanoyl-CoA <-> NAD+ + (S)-3-Hydroxyoctadecanoyl-CoA | cytoplasm | 1.1.1.35 | SAP1_RS08920 or SAP1_RS22615 or SAP1_RS34750 or SAP1_RS11750 or SAP1_RS10095 or SAP1_RS14965 | -

Genes: SAP1_RS29915, SAP1_RS09690, SAP1_RS12015, SAP1_RS03555, SAP1_RS29910, SCO0549, SCO1267, SCO1272, SAP1_RS08925, SAP1_RS30200, SAP1_RS18210, SAP1_RS11745, SAP1_RS36190, SAP1_RS08535, SAP1_RS14895, SAP1_RS07410, SAP1_RS31995, SAP1_RS29600, SAP1_RS20050, SAP1_RS34505, SAP1_RS17330, SAP1_RS27300, SAP1_RS10125, SAP1_RS34075, SAP1_RS07395, SAP1_RS34005, SAP1_RS35640, SAP1_RS20045, SAP1_RS04105, SAP1_RS06840, SAP1_RS13430, SAP1_RS27290, SAP1_RS07235, SAP1_RS33720, SAP1_RS27315, SAP1_RS36710, SAP1_RS25995, SAP1_RS08920, SAP1_RS22615, SAP1_RS34750, SAP1_RS11750, SAP1_RS10095, SAP1_RS14965, SAP1_RS14805, SAP1_RS12450, SAP1_RS29905, SAP1_RS18985, SAP1_RS15360, SAP1_RS12025, SAP1_RS14810, SAP1_RS18960, SAP1_RS12445, SAP1_RS00960, SAP1_RS29920